A KEGG organism pathway
Organism: Saccharolobus islandicus LAL14/1 (Prokaryotes > Archaea > Thermoproteota > Saccharolobus)
Derived from the reference map by orthology, which does not show that the pathway is active here.

Genes:
SiL_1057: proliferating cell nuclear antigen-like PcnA [K04802]
SiL_1586: Proliferating cell nuclear antigen-like PcnA [K04802]
SiL_1594: Proliferating cell nuclear antigen-like PcnA [K04802]
SiL_1799: ATP-dependent DNA ligase [K10747; EC 6.5.1.1, 6.5.1.6, 6.5.1.7]

The pathway described above: Mismatch repair - Saccharolobus islandicus LAL14/1
KEGG pathway sic03430
Class: Genetic Information Processing > Replication and repair
